Cysteine and methionine metabolism in an organism or community that the file does not name
Subsystem of GFM_MEintmetabat2729_SEED_model (celawson87/reverseEcology), a genome-scale metabolic model of an organism or community that the file does not name. It holds 8 reactions and 8 genes.
The model file names no subsystems; reactions are grouped by the subsystem or pathway that their identifiers have in BiGG, VMH, KEGG or MetaCyc, so a group may be only a fragment of its pathway.

1. Acetyl-CoA:L-homoserine O-acetyltransferase, EC 2.3.1.31
   L-Homoserine + Acetyl-CoA -> O-Acetyl-L-homoserine + CoA  (cytosol_0)
   Genes: kb|g.236111.CDS.689

2. O-Acetyl-L-homoserine acetate-lyase (adding methanethiol), EC 2.5.1.49
   O-Acetyl-L-homoserine + H2S2O3 + trdrd -> trdox + Homocysteine + Sulfite + Acetate  (cytosol_0)
   Genes: kb|g.236111.CDS.203 or kb|g.236111.CDS.404

3. 5-Methyltetrahydrofolate:L-homocysteine S-methyltransferase, EC 2.1.1.14
   5-Methyltetrahydrofolate + Homocysteine <-> L-Methionine + Tetrahydrofolate  (cytosol_0)
   Genes: kb|g.236111.CDS.1240

4. ATP:L-methione S-adenosyltransferase, EC 2.5.1.6
   L-Methionine + ATP + H2O -> Phosphate + S-Adenosyl-L-methionine + PPi  (cytosol_0)
   Genes: kb|g.236111.CDS.794

5. L-methionine:oxidized-thioredoxin S-oxidoreductase, EC 1.8.4.13
   trdox + L-Methionine + H2O <-> L-Methionine S-oxide + trdrd  (cytosol_0)
   Genes: kb|g.236111.CDS.1587

6. S-Adenosyl-L-homocysteine hydrolase, EC 3.3.1.1
   H2O + S-Adenosyl-homocysteine <-> Adenosine + Homocysteine  (cytosol_0)
   Genes: kb|g.236111.CDS.673 or kb|g.236111.CDS.1583

7. O-Acetyl-L-homoserine acetate-lyase (adding methanethiol), EC 4.2.99.10
   O-Acetyl-L-homoserine + H2S -> H+ + Homocysteine + Acetate  (cytosol_0)
   Genes: kb|g.236111.CDS.203 or kb|g.236111.CDS.404

8. O-Succinyl-L-homoserine succinate-lyase (adding cysteine), EC 2.5.1.48
   H2S + O-Succinyl-L-homoserine -> H+ + Succinate + Homocysteine  (cytosol_0)
   Genes: kb|g.236111.CDS.203 or kb|g.236111.CDS.404